Tryptophan metabolism in Salmonella enterica subsp enterica serovar Enteritidis str CDC 2010K 1444
Subsystem of AGORA2 Salmonella enterica subsp enterica serovar Enteritidis str CDC 2010K 1444, a genome-scale metabolic model of Salmonella enterica subsp enterica serovar Enteritidis str CDC 2010K 1444, version 2.01. It holds 9 reactions and 12 genes.

- 2 Acetyl-CoA ⇌ Acetoacetyl-CoA + CoA in the cytosol. Acetyl Coenzyme A C-Acetyltransferase (EC 2.3.1.9), encoded by (SEEE1444_RS26670 or SEEE1444_RS25095) or (SEEE1444_RS26670 or SEEE1444_RS44730 or SEEE1444_RS25095).
- chorismate + L-glutamine → anthranilate + L-glutamate + H+ + Pyruvate in the cytosol. anthranilate synthase (EC 4.1.3.27), encoded by 886716.3.1978_2_5.peg or 886716.3.1979_1.peg.
- anthranilate + 5-Phospho-alpha-D-ribose 1-diphosphate → Diphosphate + N-(5-Phospho-D-ribosyl)anthranilate in the cytosol. anthranilate phosphoribosyltransferase (EC 2.4.2.18), encoded by 886716.3.1978_2_5.peg.
- N-(5-Phospho-D-ribosyl)anthranilate ⇌ 1-(2-Carboxyphenylamino)-1-deoxy-D-ribulose 5-phosphate in the cytosol. phosphoribosylanthranilate isomerase (EC 5.3.1.24), encoded by 886716.3.1977_9_6.peg.
- 1-(2-Carboxyphenylamino)-1-deoxy-D-ribulose 5-phosphate + H+ → C-(3-Indolyl)-glycerol 3-phosphate + CO2 + H2O in the cytosol. indole-3-glycerol-phosphate synthase (EC 4.1.1.48), encoded by 886716.3.1977_9_6.peg.
- C-(3-Indolyl)-glycerol 3-phosphate + L-serine → Glyceraldehyde 3-phosphate + H2O + L-tryptophan in the cytosol. tryptophan synthase (indoleglycerol phosphate) (EC 4.2.1.20), encoded by 886716.3.1975_10.peg or 886716.3.1976_11.peg.
- C-(3-Indolyl)-glycerol 3-phosphate ⇌ Glyceraldehyde 3-phosphate + Indole in the cytosol. (1S,2R)-1-C-(indol-3-yl)glycerol 3-phosphate (EC 4.2.1.20), encoded by SEEE1444_RS33450 and SEEE1444_RS33455.
- Indole + L-serine → H2O + L-tryptophan in the cytosol. tryptophan synthase (indole) (EC 4.2.1.122, 4.2.1.20), encoded by SEEE1444_RS33455 and SEEE1444_RS33450.
- chorismate + Ammonium → anthranilate + H2O + H+ + Pyruvate in the cytosol. anthranilate synthase 2 (EC 4.1.3.27), encoded by SEEE1444_RS33465 and SEEE1444_RS33470.

Genes: SEEE1444_RS26670, SEEE1444_RS25095, SEEE1444_RS44730, 886716.3.1978_2_5.peg, 886716.3.1979_1.peg, SEEE1444_RS33465, SEEE1444_RS33470, 886716.3.1977_9_6.peg, 886716.3.1975_10.peg, 886716.3.1976_11.peg, SEEE1444_RS33455, SEEE1444_RS33450